AGORA2 Streptococcus agalactiae SS1014: Transport, extracellular (part 3 of 3)
Organism: Streptococcus agalactiae SS1014
473 reactions and 135 genes.

310. beta-glucuronidase reaction product export Norverapamil
   Norverapamil [cytosol] -> Norverapamil [extracellular space]

311. transport of D-Glucuronate N-Hydroxylated Phenacetin Glucuronide
   N-Hydroxylated Phenacetin Glucuronide [extracellular space] -> N-Hydroxylated Phenacetin Glucuronide [cytosol]
   Genes: 1266070.3.696_58.peg

312. beta-glucuronidase reaction product export N-Hydroxylated Phenacetin
   N-Hydroxylated Phenacetin [cytosol] -> N-Hydroxylated Phenacetin [extracellular space]

313. O2 transport in via diffusion
   O2 [extracellular space] -> O2 [cytosol]

314. transport of D-Glucuronate O-Desmethylepigalantamine Glucuronide
   O-Desmethylepigalantamine Glucuronide [extracellular space] -> O-Desmethylepigalantamine Glucuronide [cytosol]
   Genes: 1266070.3.696_58.peg

315. beta-glucuronidase reaction product export O-Desmethylepigalantamine
   O-Desmethylepigalantamine [cytosol] -> O-Desmethylepigalantamine [extracellular space]

316. transport of D-Glucuronate O-Desmethylgalantamine Glucuronide
   O-Desmethylgalantamine Glucuronide [extracellular space] -> O-Desmethylgalantamine Glucuronide [cytosol]
   Genes: 1266070.3.696_58.peg

317. beta-glucuronidase reaction product export O-Desmethylgalantamine
   O-Desmethylgalantamine [cytosol] -> O-Desmethylgalantamine [extracellular space]

318. transport of D-Glucuronate Etravarine Monohydroxylated Glucuronide (M7)
   Etravarine Monohydroxylated Glucuronide (M7) [extracellular space] -> Etravarine Monohydroxylated Glucuronide (M7) [cytosol]
   Genes: 1266070.3.696_58.peg

319. beta-glucuronidase reaction product export Etravarine Monohydroxylated (M1  M2  M3)
   Etravarine Monohydroxylated (M1, M2, M3) [cytosol] -> Etravarine Monohydroxylated (M1, M2, M3) [extracellular space]

320. transport of D-Glucuronate Phenobarbital O-Glucuronide
   Phenobarbital O-Glucuronide [extracellular space] -> Phenobarbital O-Glucuronide [cytosol]
   Genes: 1266070.3.696_58.peg

321. beta-glucuronidase reaction product export P-Hydroxyphenobarbital
   P-Hydroxyphenobarbital [cytosol] -> P-Hydroxyphenobarbital [extracellular space]

322. L-phenylalanine reversible transport via proton symport
   H+ [extracellular space] + L-phenylalanine [extracellular space] <-> H+ [cytosol] + L-phenylalanine [cytosol]

323. transport of D-Glucuronate 3-(3-hydroxyphenyl)propionate glucuronide
   3-(3-Hydroxyphenyl)Propionate Glucuronide [extracellular space] -> 3-(3-Hydroxyphenyl)Propionate Glucuronide [cytosol]
   Genes: 1266070.3.696_58.peg

324. beta-glucuronidase reaction product export 3-(3-hydroxyphenyl)propionate
   p-hydroxyphenylpropionic acid [cytosol] -> p-hydroxyphenylpropionic acid [extracellular space]

325. transport of D-Glucuronate Phenacetin Glucuronide
   Phenacetin Glucuronide [extracellular space] -> Phenacetin Glucuronide [cytosol]
   Genes: 1266070.3.696_58.peg

326. phosphate transport via ABC system, EC 3.6.3.27
   ATP [cytosol] + H2O [cytosol] + phosphate [extracellular space] -> ADP [cytosol] + H+ [cytosol] + 2 phosphate [cytosol]
   Genes: (GBS1014_RS00935 or GBS1014_RS04865 or GBS1014_RS09655) and (GBS1014_RS04860 or GBS1014_RS00930) and (GBS1014_RS00920 or GBS1014_RS04850) and (GBS1014_RS04855 or GBS1014_RS00925)

327. Pantothenate transport via ECF transporter
   ATP [cytosol] + H2O [cytosol] + (R)-Pantothenate [extracellular space] -> ADP [cytosol] + H+ [cytosol] + phosphate [cytosol] + (R)-Pantothenate [cytosol]

328. transport of D-Glucuronate Probenecid Acyl Beta-D-Glucuronide
   Probenecid Acyl Beta-D-Glucuronide [extracellular space] -> Probenecid Acyl Beta-D-Glucuronide [cytosol]
   Genes: 1266070.3.696_58.peg

329. beta-glucuronidase reaction product export Probenecid
   Probenecid [cytosol] -> Probenecid [extracellular space]

330. transport of D-Glucuronate Prontosil Glucuronide
   Prontosil Glucuronide [extracellular space] -> Prontosil Glucuronide [cytosol]
   Genes: 1266070.3.696_58.peg

331. beta-glucuronidase reaction product export Prontosil
   Prontosil [cytosol] -> Prontosil [extracellular space]

332. transport of D-Glucuronate Propranolol Glucuronide
   Propranolol Glucuronide [extracellular space] -> Propranolol Glucuronide [cytosol]
   Genes: 1266070.3.696_58.peg

333. beta-glucuronidase reaction product export Propranolol
   Propranolol [cytosol] -> Propranolol [extracellular space]

334. L-proline transport via ABC system
   ATP [cytosol] + H2O [cytosol] + L-proline [extracellular space] -> ADP [cytosol] + H+ [cytosol] + phosphate [cytosol] + L-proline [cytosol]
   Genes: GBS1014_RS00345 or GBS1014_RS00340

335. transport of D-Glucuronate Paroxetine Mii Glucuronide
   Paroxetine Mii Glucuronide [extracellular space] -> Paroxetine Mii Glucuronide [cytosol]
   Genes: 1266070.3.696_58.peg

336. beta-glucuronidase reaction product export Paroxetine Mii
   Paroxetine Mii [cytosol] -> Paroxetine Mii [extracellular space]

337. transport of D-Glucuronate Paroxetine Mi Glucuronide
   Paroxetine Mi Glucuronide [extracellular space] -> Paroxetine Mi Glucuronide [cytosol]
   Genes: 1266070.3.696_58.peg

338. beta-glucuronidase reaction product export Paroxetine Mi
   Paroxetine Mi [cytosol] -> Paroxetine Mi [extracellular space]

339. Putrescine-ABC transport, EC 3.6.3.31
   ATP [cytosol] + H2O [cytosol] + Putrescine [extracellular space] -> ADP [cytosol] + H+ [cytosol] + phosphate [cytosol] + Putrescine [cytosol]
   Genes: unknown gene and GBS1014_RS04335 and unknown genes and GBS1014_RS04325 and GBS1014_RS04320 and GBS1014_RS04330

340. transport of D-Glucuronate pitavastatin-glucuronide
   pitavastatin-glucuronide [extracellular space] -> pitavastatin-glucuronide [cytosol]
   Genes: 1266070.3.696_58.peg

341. beta-glucuronidase reaction product export pitavastatin
   pitavastatin [cytosol] -> pitavastatin [extracellular space]

342. transport of D-Glucuronate pravastatin glucuronide
   pravastatin glucuronide [extracellular space] -> pravastatin glucuronide [cytosol]
   Genes: 1266070.3.696_58.peg

343. beta-glucuronidase reaction product export pravastatin
   pravastatin [cytosol] -> pravastatin [extracellular space]

344. Ubiquinone-8 uptake via ABC transporter
   ATP [cytosol] + H2O [cytosol] + Ubiquinone-8 [extracellular space] -> ADP [cytosol] + H+ [cytosol] + phosphate [cytosol] + Ubiquinone-8 [cytosol]

345. transport of D-Glucuronate Lactam N-Glucuronide Of R406
   Lactam N-Glucuronide Of R406 [extracellular space] -> Lactam N-Glucuronide Of R406 [cytosol]
   Genes: 1266070.3.696_58.peg

346. beta-glucuronidase reaction product export R406
   R406 [cytosol] -> R406 [extracellular space]

347. transport of D-Glucuronate Glucuronide R529
   Glucuronide R529 [extracellular space] -> Glucuronide R529 [cytosol]
   Genes: 1266070.3.696_58.peg

348. beta-glucuronidase reaction product export R529
   R529 [cytosol] -> R529 [extracellular space]

349. Transport of regorafenib-glucuronide
   regorafenib-N-ß-glucuronide [extracellular space] -> regorafenib-N-ß-glucuronide [cytosol]
   Genes: 1266070.3.696_58.peg

350. beta-glucuronidase reaction product export regorafenib
   Regorafenib [cytosol] -> Regorafenib [extracellular space]

351. transport of D-Glucuronate Repaglinide Acyl-Beta-D-Glucuronide
   Repaglinide Acyl-Beta-D-Glucuronide [extracellular space] -> Repaglinide Acyl-Beta-D-Glucuronide [cytosol]
   Genes: 1266070.3.696_58.peg

352. beta-glucuronidase reaction product export Repaglinide
   Repaglinide [cytosol] -> Repaglinide [extracellular space]

353. riboflavin transport in via proton symport reversible
   H+ [extracellular space] + Riboflavin [extracellular space] <-> H+ [cytosol] + Riboflavin [cytosol]
   Genes: GBS1014_RS03185

354. Riboflavin Transport (ATP Dependent)
   ATP [cytosol] + H2O [cytosol] + Riboflavin [extracellular space] -> ADP [cytosol] + H+ [cytosol] + phosphate [cytosol] + Riboflavin [cytosol]
   Genes: 1266070.3.1309.peg

355. transport of D-Glucuronate SKF 104557 Carbamyl Glucuronide
   SKF 104557 Carbamyl Glucuronide [extracellular space] -> SKF 104557 Carbamyl Glucuronide [cytosol]
   Genes: 1266070.3.696_58.peg

356. beta-glucuronidase reaction product export SKF 104557  (N-Despropyl Ropinirole)
   SKF 104557 (N-Despropyl Ropinirole) [cytosol] -> SKF 104557 (N-Despropyl Ropinirole) [extracellular space]

357. transport of D-Glucuronate SKF 96990 Glucuronide
   SKF 96990 Glucuronide [extracellular space] -> SKF 96990 Glucuronide [cytosol]
   Genes: 1266070.3.696_58.peg

358. beta-glucuronidase reaction product export SKF 96990
   SKF 96990 [cytosol] -> SKF 96990 [extracellular space]

359. transport of D-Glucuronate SKF 89124 Glucuronide
   SKF 89124 Glucuronide [extracellular space] -> SKF 89124 Glucuronide [cytosol]
   Genes: 1266070.3.696_58.peg

360. beta-glucuronidase reaction product export Hydroxy Ropinirole
   Hydroxy Ropinirole [cytosol] -> Hydroxy Ropinirole [extracellular space]

361. transport of D-Glucuronate rosuvastatin-glucuronide
   rosuvastatin-glucuronide [extracellular space] -> rosuvastatin-glucuronide [cytosol]
   Genes: 1266070.3.696_58.peg

362. beta-glucuronidase reaction product export rosuvastatin
   rosuvastatin [cytosol] -> rosuvastatin [extracellular space]

363. transport of D-Glucuronate R-6-Hydroxywarfarin Glucuronate
   R-6-Hydroxywarfarin Glucuronate [extracellular space] -> R-6-Hydroxywarfarin Glucuronate [cytosol]
   Genes: 1266070.3.696_58.peg

364. beta-glucuronidase reaction product export R-6-Hydroxywarfarin
   R-6-Hydroxywarfarin [cytosol] -> R-6-Hydroxywarfarin [extracellular space]

365. transport of D-Glucuronate R-7-Hydroxy Warfarin Glucuronate
   R-7-Hydroxy Warfarin Glucuronate [extracellular space] -> R-7-Hydroxy Warfarin Glucuronate [cytosol]
   Genes: 1266070.3.696_58.peg

366. beta-glucuronidase reaction product export R-7-Hydroxywarfarin
   R-7-Hydroxywarfarin [cytosol] -> R-7-Hydroxywarfarin [extracellular space]

367. transport of D-Glucuronate R-8-Hydroxywarfarin Glucuronate
   R-8-Hydroxywarfarin Glucuronate [extracellular space] -> R-8-Hydroxywarfarin Glucuronate [cytosol]
   Genes: 1266070.3.696_58.peg

368. beta-glucuronidase reaction product export R-8-Hydroxywarfarin
   R-8-Hydroxywarfarin [cytosol] -> R-8-Hydroxywarfarin [extracellular space]

369. salicin transport via PEP:Pyr PTS
   Phosphoenolpyruvate [cytosol] + Salicin [extracellular space] -> Pyruvate [cytosol] + Salicin 6-phosphate [cytosol]
   Genes: unknown gene and (GBS1014_RS05670 or GBS1014_RS07920) and GBS1014_RS05530 and (GBS1014_RS07920 or GBS1014_RS05670) and (GBS1014_RS05670 or GBS1014_RS07920)

370. D sorbitol transport via PEPPyr PTS
   Phosphoenolpyruvate [cytosol] + D-glucitol [extracellular space] -> Pyruvate [cytosol] + D-Sorbitol 6-phosphate [cytosol]
   Genes: GBS1014_RS05530 and unknown genes

371. beta-glucuronidase reaction product export Sb-611855 (Intermediate Of M3)
   Sb-611855 (Intermediate Of M3) [cytosol] -> Sb-611855 (Intermediate Of M3) [extracellular space]

372. beta-glucuronidase reaction product export Sb_Y (Intermediate Of M4)
   Sb_Y (Intermediate Of M4) [cytosol] -> Sb_Y (Intermediate Of M4) [extracellular space]

373. transport of D-Glucuronate SCH 488128
   SCH 488128 [extracellular space] -> SCH 488128 [cytosol]
   Genes: 1266070.3.696_58.peg

374. transport of D-Glucuronate SCH 57871 Glucuronide
   SCH 57871 Glucuronide [extracellular space] -> SCH 57871 Glucuronide [cytosol]
   Genes: 1266070.3.696_58.peg

375. beta-glucuronidase reaction product export SCH 57871
   SCH 57871 [cytosol] -> SCH 57871 [extracellular space]

376. L-serine reversible transport via proton symport
   H+ [extracellular space] + L-serine [extracellular space] <-> H+ [cytosol] + L-serine [cytosol]

377. transport of D-Glucuronate Nw 1689 Acyl Glucuronide
   Nw 1689 Acyl Glucuronide [extracellular space] -> Nw 1689 Acyl Glucuronide [cytosol]
   Genes: 1266070.3.696_58.peg

378. beta-glucuronidase reaction product export Nw 1689 (N-Dealkylated Safinamide)
   Nw 1689 (N-Dealkylated Safinamide) [cytosol] -> Nw 1689 (N-Dealkylated Safinamide) [extracellular space]

379. transport of D-Glucuronate Sulfathiazole Glucuronide
   Sulfathiazole Glucuronide [extracellular space] -> Sulfathiazole Glucuronide [cytosol]
   Genes: 1266070.3.696_58.peg

380. beta-glucuronidase reaction product export Sulfathiazole
   Sulfathiazole [cytosol] -> Sulfathiazole [extracellular space]

381. transport of D-Glucuronate simvastatin-acyl-glucuronide
   simvastatin-acyl-glucuronide [extracellular space] -> simvastatin-acyl-glucuronide [cytosol]
   Genes: 1266070.3.696_58.peg

382. transport of D-Glucuronate 2-Sulfamoylacetylphenol Glucuronide
   2-Sulfamoylacetylphenol Glucuronide [extracellular space] -> 2-Sulfamoylacetylphenol Glucuronide [cytosol]
   Genes: 1266070.3.696_58.peg

383. beta-glucuronidase reaction product export 2-Sulfamoylacetylphenol
   2-Sulfamoylacetylphenol [cytosol] -> 2-Sulfamoylacetylphenol [extracellular space]

384. beta-glucuronidase reaction product export simvastatin dihydroxy acid form
   simvastatin dihydroxy acid form [cytosol] -> simvastatin dihydroxy acid form [extracellular space]

385. transport of D-Glucuronate SN38 glucuronide
   SN38 glucuronide [extracellular space] -> SN38 glucuronide [cytosol]
   Genes: 1266070.3.696_58.peg

386. beta-glucuronidase reaction product export SN-38 (active metabolite of irinotecan)
   SN-38 [cytosol] -> SN-38 [extracellular space]

387. sulfate transport in via proton symport
   H+ [extracellular space] + sulfate [extracellular space] <-> H+ [cytosol] + sulfate [cytosol]

388. spermidine transport via ABC system, EC 3.6.3.31
   ATP [cytosol] + H2O [cytosol] + Spermidine [extracellular space] -> ADP [cytosol] + H+ [cytosol] + phosphate [cytosol] + Spermidine [cytosol]
   Genes: unknown genes and GBS1014_RS04335 and unknown gene and GBS1014_RS04325 and GBS1014_RS04320 and GBS1014_RS04330

389. transport of D-Glucuronate Sulfinpyrazone Glucuronide
   Sulfinpyrazone Glucuronide [extracellular space] -> Sulfinpyrazone Glucuronide [cytosol]
   Genes: 1266070.3.696_58.peg

390. transport of D-Glucuronate Sulfinpyrazone Sulfone Glucuronide
   Sulfinpyrazone Sulfone Glucuronide [extracellular space] -> Sulfinpyrazone Sulfone Glucuronide [cytosol]
   Genes: 1266070.3.696_58.peg

391. beta-glucuronidase reaction product export Sulfinpyrazone Sulfone
   Sulfinpyrazone Sulfone [cytosol] -> Sulfinpyrazone Sulfone [extracellular space]

392. beta-glucuronidase reaction product export Sulfinpyrazone
   Sulfinpyrazone [cytosol] -> Sulfinpyrazone [extracellular space]

393. transport of D-Glucuronate Sitagliptin M3 (Ether Glucuronide Conjugate Of A Hydroxylated Derivative)
   Sitagliptin M3 (Ether Glucuronide Conjugate Of A Hydroxylated Derivative) [extracellular space] -> Sitagliptin M3 (Ether Glucuronide Conjugate Of A Hydroxylated Derivative) [cytosol]
   Genes: 1266070.3.696_58.peg

394. transport of D-Glucuronate Sitagliptin M4 (N-Carbomyl Glucuronide Conjugate)
   Sitagliptin M4 (N-Carbomyl Glucuronide Conjugate) [extracellular space] -> Sitagliptin M4 (N-Carbomyl Glucuronide Conjugate) [cytosol]
   Genes: 1266070.3.696_58.peg

395. beta-glucuronidase reaction product export Sitagliptin
   Sitagliptin [cytosol] -> Sitagliptin [extracellular space]

396. Succinate transport via diffusion
   Succinate [cytosol] <-> Succinate [extracellular space]

397. sucrose transport via PEP:Pyr PTS, EC 2.7.1.69
   Phosphoenolpyruvate [cytosol] + Sucrose [extracellular space] -> Pyruvate [cytosol] + Sucrose 6-phosphate [cytosol]
   Genes: unknown genes and GBS1014_RS05530

398. transport of D-Glucuronate S-4-Hydroxywarfarin Glucuronate
   S-4-Hydroxywarfarin Glucuronate [extracellular space] -> S-4-Hydroxywarfarin Glucuronate [cytosol]
   Genes: 1266070.3.696_58.peg

399. beta-glucuronidase reaction product export S-4-Hydroxywarfarin
   S-4-Hydroxywarfarin [cytosol] -> S-4-Hydroxywarfarin [extracellular space]

400. transport of D-Glucuronate S-6-Hydroxywarfarin Glucuronate
   S-6-Hydroxywarfarin Glucuronate [extracellular space] -> S-6-Hydroxywarfarin Glucuronate [cytosol]
   Genes: 1266070.3.696_58.peg

401. beta-glucuronidase reaction product export S-6-Hydroxywarfarin
   S-6-Hydroxywarfarin [cytosol] -> S-6-Hydroxywarfarin [extracellular space]

402. transport of D-Glucuronate N-(2-Methyl-3-Chlorophenyl)-Anthranilic Acid
   N-(2-Methyl-3-Chlorophenyl)-Anthranilic Acid [extracellular space] -> N-(2-Methyl-3-Chlorophenyl)-Anthranilic Acid [cytosol]
   Genes: 1266070.3.696_58.peg

403. transport of D-Glucuronate Troglitazone Glucuronide
   Troglitazone Glucuronide [extracellular space] -> Troglitazone Glucuronide [cytosol]
   Genes: 1266070.3.696_58.peg

404. beta-glucuronidase reaction product export Troglitazone
   Troglitazone [cytosol] -> Troglitazone [extracellular space]

405. thiamine transport via ABC system
   ATP [cytosol] + H2O [cytosol] + Thiamin [extracellular space] -> ADP [cytosol] + H+ [cytosol] + phosphate [cytosol] + Thiamin [cytosol]
   Genes: 1266070.3.815.peg

406. L-threonine reversible transport via proton symport
   H+ [extracellular space] + L-threonine [extracellular space] <-> H+ [cytosol] + L-threonine [cytosol]

407. beta-glucuronidase reaction product export thiomethyl-sulphoxide-conjugate-acetaminophen
   thiomethyl-sulphoxide-conjugate-acetaminophen [cytosol] -> thiomethyl-sulphoxide-conjugate-acetaminophen [extracellular space]

408. beta-glucuronidase reaction product export Tolfenamic Acid 1A
   Tolfenamic Acid 1A [cytosol] -> Tolfenamic Acid 1A [extracellular space]

409. beta-glucuronidase reaction product export Tolfenamic Acid 1B
   Tolfenamic Acid 1B [cytosol] -> Tolfenamic Acid 1B [extracellular space]

410. beta-glucuronidase reaction product export Tolfenamic Acid 1X
   Tolfenamic Acid 1X [cytosol] -> Tolfenamic Acid 1X [extracellular space]

411. beta-glucuronidase reaction product export Tolfenamic Acid 2A
   Tolfenamic Acid 2A [cytosol] -> Tolfenamic Acid 2A [extracellular space]

412. beta-glucuronidase reaction product export Tolfenamic Acid 2
   Tolfenamic Acid 2 [cytosol] -> Tolfenamic Acid 2 [extracellular space]

413. beta-glucuronidase reaction product export Tolfenamic Acid 3
   Tolfenamic Acid 3 [cytosol] -> Tolfenamic Acid 3 [extracellular space]

414. beta-glucuronidase reaction product export Tolfenamic Acid 4
   Tolfenamic Acid 4 [cytosol] -> Tolfenamic Acid 4 [extracellular space]

415. transport of D-Glucuronate N-(2-Hydroxymethyl-3-Chlorophenyl)-Anthranilic Acid
   N-(2-Hydroxymethyl-3-Chlorophenyl)-Anthranilic Acid [extracellular space] -> N-(2-Hydroxymethyl-3-Chlorophenyl)-Anthranilic Acid [cytosol]
   Genes: 1266070.3.696_58.peg

416. transport of D-Glucuronate N-(2-Hydroxymethyl-3-Chloro-4-Hydroxyphenyl)-Anthranilic Acid
   N-(2-Hydroxymethyl-3-Chloro-4-Hydroxyphenyl)-Anthranilic Acid [extracellular space] -> N-(2-Hydroxymethyl-3-Chloro-4-Hydroxyphenyl)-Anthranilic Acid [cytosol]
   Genes: 1266070.3.696_58.peg

417. transport of D-Glucuronate N-(2-Formyl-3-Chlorophenyl) Anthranilic Acid
   N-(2-Formyl-3-Chlorophenyl) Anthranilic Acid [extracellular space] -> N-(2-Formyl-3-Chlorophenyl) Anthranilic Acid [cytosol]
   Genes: 1266070.3.696_58.peg

418. transport of D-Glucuronate Tolfenamic Acid M4A
   Tolfenamic Acid M4A [extracellular space] -> Tolfenamic Acid M4A [cytosol]
   Genes: 1266070.3.696_58.peg

419. transport of D-Glucuronate N-(2-Methyl-3- Chloro-4-Hydroxyphenyl)-Anthranilic Acid
   N-(2-Methyl-3- Chloro-4-Hydroxyphenyl)-Anthranilic Acid [extracellular space] -> N-(2-Methyl-3- Chloro-4-Hydroxyphenyl)-Anthranilic Acid [cytosol]
   Genes: 1266070.3.696_58.peg

420. transport of D-Glucuronate Tolfenamic Acid M5A
   Tolfenamic Acid M5A [extracellular space] -> Tolfenamic Acid M5A [cytosol]
   Genes: 1266070.3.696_58.peg

421. transport of D-Glucuronate Tolfenamic Acid M5B
   Tolfenamic Acid M5B [extracellular space] -> Tolfenamic Acid M5B [cytosol]
   Genes: 1266070.3.696_58.peg

422. transport of D-Glucuronate N-(2-Carboxy-3-Chlorophenyl)-Anthranilic Acid
   N-(2-Carboxy-3-Chlorophenyl)-Anthranilic Acid [extracellular space] -> N-(2-Carboxy-3-Chlorophenyl)-Anthranilic Acid [cytosol]
   Genes: 1266070.3.696_58.peg

423. transport of D-Glucuronate N-(2-Methyl-3-Chloro-4-Metoxyphenyl)-Anthranilic Acid
   N-(2-Methyl-3-Chloro-4-Metoxyphenyl)-Anthranilic Acid [extracellular space] -> N-(2-Methyl-3-Chloro-4-Metoxyphenyl)-Anthranilic Acid [cytosol]
   Genes: 1266070.3.696_58.peg

424. beta-glucuronidase reaction product export Tolfenamic Acid
   Tolfenamic Acid [cytosol] -> Tolfenamic Acid [extracellular space]

425. transport of D-Glucuronate Telmisartan Glucuronide
   Telmisartan Glucuronide [extracellular space] -> Telmisartan Glucuronide [cytosol]
   Genes: 1266070.3.696_58.peg

426. beta-glucuronidase reaction product export Telmisartan
   Telmisartan [cytosol] -> Telmisartan [extracellular space]

427. beta-glucuronidase reaction product export thiomethyl-conjugate-acetaminophen
   thiomethyl-conjugate-acetaminophen [cytosol] -> thiomethyl-conjugate-acetaminophen [extracellular space]

428. transport of D-Glucuronate Tolcapone N-Acetyl Amino Glucuronide
   Tolcapone N-Acetyl Amino Glucuronide [extracellular space] -> Tolcapone N-Acetyl Amino Glucuronide [cytosol]
   Genes: 1266070.3.696_58.peg

429. beta-glucuronidase reaction product export Tolcapone N-Acetyl Amino Metabolite
   Tolcapone N-Acetyl Amino Metabolite [cytosol] -> Tolcapone N-Acetyl Amino Metabolite [extracellular space]

430. transport of D-Glucuronate Tolcapone Amine Glucuronide
   Tolcapone Amine Glucuronide [extracellular space] -> Tolcapone Amine Glucuronide [cytosol]
   Genes: 1266070.3.696_58.peg

431. beta-glucuronidase reaction product export Tolcapone Amine Derivative
   Tolcapone Amine Derivative [cytosol] -> Tolcapone Amine Derivative [extracellular space]

432. transport of D-Glucuronate Tolcapone 3-Beta-D-Glucuronide
   Tolcapone 3-Beta-D-Glucuronide [extracellular space] -> Tolcapone 3-Beta-D-Glucuronide [cytosol]
   Genes: 1266070.3.696_58.peg

433. beta-glucuronidase reaction product export Tolcapone?è
   Tolcapone [cytosol] -> Tolcapone [extracellular space]

434. beta-glucuronidase reaction product export Tempol Hydroxylamine
   Tempol Hydroxylamine [cytosol] -> Tempol Hydroxylamine [extracellular space]

435. transport of D-Glucuronate Tempol 1-O-Glucuronide And 4-O-Glucoside
   Tempol 1-O-Glucuronide And 4-O-Glucoside [extracellular space] -> Tempol 1-O-Glucuronide And 4-O-Glucoside [cytosol]
   Genes: 1266070.3.696_58.peg

436. transport of D-Glucuronate Tempol 4-O-Glucuronide
   Tempol 4-O-Glucuronide [extracellular space] -> Tempol 4-O-Glucuronide [cytosol]
   Genes: 1266070.3.696_58.peg

437. beta-glucuronidase reaction product export Tempol 4-O-Glucoside
   Tempol 4-O-Glucoside [cytosol] -> Tempol 4-O-Glucoside [extracellular space]

438. trehalose transport via PEP:Pyr PTS, EC 2.7.1.69
   Phosphoenolpyruvate [cytosol] + Trehalose [extracellular space] -> Pyruvate [cytosol] + alpha,alpha-Trehalose 6-phosphate [cytosol]
   Genes: unknown gene and GBS1014_RS08320 and GBS1014_RS05530 and GBS1014_RS08320

439. L-tryptophan reversible transport via proton symport
   H+ [extracellular space] + L-tryptophan [extracellular space] <-> H+ [cytosol] + L-tryptophan [cytosol]

440. transport of D-Glucuronate thiomethyl-sulphoxide-acetaminophen-glucuronide
   thiomethyl-sulphoxide-acetaminophen-glucuronide [extracellular space] -> thiomethyl-sulphoxide-acetaminophen-glucuronide [cytosol]
   Genes: 1266070.3.696_58.peg

441. L-tyrosine reversible transport via proton symport
   H+ [extracellular space] + L-tyrosine [extracellular space] <-> H+ [cytosol] + L-tyrosine [cytosol]

442. uracil transport in via proton symport
   H+ [extracellular space] + uracil [extracellular space] -> H+ [cytosol] + uracil [cytosol]
   Genes: GBS1014_RS04170 or WP_000174081.1

443. L-valine transport via ABC system
   ATP [cytosol] + H2O [cytosol] + L-valine [extracellular space] -> ADP [cytosol] + H+ [cytosol] + phosphate [cytosol] + L-valine [cytosol]
   Genes: 1266070.3.1467_24.peg or 1266070.3.1468_25.peg or 1266070.3.1469_26.peg or 1266070.3.1470_23.peg or 1266070.3.1471_22.peg

444. L-valine reversible transport via proton symport
   H+ [extracellular space] + L-valine [extracellular space] <-> H+ [cytosol] + L-valine [cytosol]
   Genes: GBS1014_RS02160 or GBS1014_RS02525

445. L-Valine Transport in via Sodium Symport
   Sodium [extracellular space] + L-valine [extracellular space] -> Sodium [cytosol] + L-valine [cytosol]
   Genes: 1266070.3.1449_27.peg or 1266070.3.1523_27.peg

446. xanthine transport in via proton symport
   H+ [extracellular space] + Xanthine [extracellular space] -> H+ [cytosol] + Xanthine [cytosol]
   Genes: 1266070.3.1044.peg

447. Transport of estriol-16-glucuronide
   16-Glucuronide-estriol [extracellular space] -> 16-Glucuronide-estriol [cytosol]
   Genes: 1266070.3.696_58.peg

448. Major Facilitator(MFS) TCDB:2.A.1.14.6
   Chloride [extracellular space] <-> Chloride [cytosol]
   Genes: GBS1014_RS03990 or GBS1014_RS06720

449. 7-Aminoclonazepam transport, reversible, hypothetical reaction
   7-Aminoclonazepam [extracellular space] <-> 7-Aminoclonazepam [cytosol]

450. 7-Amino Nitrozepam transport, reversible, hypothetical reaction
   7-Amino Nitrozepam [extracellular space] <-> 7-Amino Nitrozepam [cytosol]

451. Clonazepam transport, reversible, hypothetical reaction
   Clonazepam [extracellular space] <-> Clonazepam [cytosol]

452. Transport of 1,4-Dihydroxy-2-naphthoate, hypothetical reaction
   1,4-Dihydroxy-2-naphthoate [extracellular space] <-> 1,4-Dihydroxy-2-naphthoate [cytosol]

453. Nitrosochloramphenicol transport, reversible, hypothetical reaction
   Nitrosochloramphenicol [extracellular space] <-> Nitrosochloramphenicol [cytosol]

454. Nitrazepam transport, reversible, hypothetical reaction
   Nitrazepam, Benzalin, Neozepam [extracellular space] <-> Nitrazepam, Benzalin, Neozepam [cytosol]

455. cadmium transport out via antiport, reversible
   Cadmium [cytosol] + H+ [extracellular space] + potassium [extracellular space] <-> Cadmium [extracellular space] + H+ [cytosol] + potassium [cytosol]
   Genes: GBS1014_RS10055 or GBS1014_RS09455

456. potassium transport via uniport reversible (facilitated diffusion)
   potassium [extracellular space] <-> potassium [cytosol]

457. potassium proton antiporter irreversible
   H+ [extracellular space] + potassium [cytosol] -> H+ [cytosol] + potassium [extracellular space]
   Genes: (GBS1014_RS02185 or GBS1014_RS02370) or (GBS1014_RS02375 or GBS1014_RS02180)

458. Zinc transport out via antiport
   H+ [extracellular space] + potassium [extracellular space] + Zinc [cytosol] <-> H+ [cytosol] + potassium [cytosol] + Zinc [extracellular space]
   Genes: GBS1014_RS09455 or GBS1014_RS10055

459. zinc transport via ABC system, EC 3.6.3.5
   ATP [cytosol] + H2O [cytosol] + Zinc [extracellular space] -> ADP [cytosol] + H+ [cytosol] + phosphate [cytosol] + Zinc [cytosol]
   Genes: unknown gene and GBS1014_RS08500 and GBS1014_RS08505

460. beta-glucuronidase reaction product export Chloramphenicol
   Chloramphenicol [cytosol] -> Chloramphenicol [extracellular space]

461. Chloramphenicol transport, reversible, hypothetical reaction
   Chloramphenicol [extracellular space] <-> Chloramphenicol [cytosol]

462. Copper transport via ABC system, EC 3.6.3.4
   ATP [cytosol] + Cu2+ [extracellular space] + H2O [cytosol] -> ADP [cytosol] + Cu2+ [cytosol] + H+ [cytosol] + phosphate [cytosol]
   Genes: GBS1014_RS07425

463. Copper export via ATPase, EC 3.6.3, 3.6.3.4
   ATP [cytosol] + Cu2+ [cytosol] + H2O [cytosol] -> ADP [cytosol] + Cu2+ [extracellular space] + H+ [cytosol] + phosphate [cytosol]
   Genes: GBS1014_RS07425

464. transport of D-Glucuronate Hesperetin 3-O-Glucuronide (Aglycone Of Hesperidin)
   Hesperetin 3-O-Glucuronide (Aglycone Of Hesperidin) [extracellular space] -> Hesperetin 3-O-Glucuronide (Aglycone Of Hesperidin) [cytosol]
   Genes: 1266070.3.696_58.peg

465. beta-glucuronidase reaction product export Hesperetin 3-O-Glucuronide (Aglycone Of Hesperidin)
   Hesperetin 3-O-Glucuronide (Aglycone Of Hesperidin) [cytosol] -> Hesperetin 3-O-Glucuronide (Aglycone Of Hesperidin) [extracellular space]

466. transport of D-Glucuronate Hesperetin 7-O-Glucuronide (Aglycone Of Hesperidin)
   Hesperetin 7-O-Glucuronide (Aglycone Of Hesperidin) [extracellular space] -> Hesperetin 7-O-Glucuronide (Aglycone Of Hesperidin) [cytosol]
   Genes: 1266070.3.696_58.peg

467. beta-glucuronidase reaction product export Hesperetin 7-O-Glucuronide (Aglycone Of Hesperidin)
   Hesperetin 7-O-Glucuronide (Aglycone Of Hesperidin) [cytosol] -> Hesperetin 7-O-Glucuronide (Aglycone Of Hesperidin) [extracellular space]

468. magnesium transport via ABC system, EC 3.6.3.2
   ATP [cytosol] + H2O [cytosol] + magnesium [extracellular space] -> ADP [cytosol] + H+ [cytosol] + magnesium [cytosol] + phosphate [cytosol]

469. magnesium transport in/out via permease (no H+)
   magnesium [cytosol] <-> magnesium [extracellular space]
   Genes: QOR44_RS04195 [WP_000634649.1] or (GBS1014_RS05275 or GBS1014_RS07170)

470. D-ribose transport out via ABC system
   ATP [cytosol] + H2O [cytosol] + D-ribose [cytosol] -> ADP [cytosol] + H+ [cytosol] + phosphate [cytosol] + D-ribose [extracellular space]
   Genes: GBS1014_RS08715 and GBS1014_RS08725 and GBS1014_RS08720 and GBS1014_RS08710

471. D-ribose transport via ABC system, EC 3.6.3.17
   ATP [cytosol] + H2O [cytosol] + D-ribose [extracellular space] -> ADP [cytosol] + H+ [cytosol] + phosphate [cytosol] + D-ribose [cytosol]
   Genes: GBS1014_RS08710 and GBS1014_RS08720 and GBS1014_RS08715 and GBS1014_RS08725

472. transport of D-Glucuronate N-(2-Methyl-3-Chloro-5-Hydroxyphenyl)-Anthranilic Acid
   N-(2-Methyl-3-Chloro-5-Hydroxyphenyl)-Anthranilic Acid [extracellular space] -> N-(2-Methyl-3-Chloro-5-Hydroxyphenyl)-Anthranilic Acid [cytosol]
   Genes: 1266070.3.696_58.peg

473. beta-glucuronidase reaction product export N-(2-Methyl-3-Chloro-5-Hydroxyphenyl)-Anthranilic Acid
   N-(2-Methyl-3-Chloro-5-Hydroxyphenyl)-Anthranilic Acid [cytosol] -> N-(2-Methyl-3-Chloro-5-Hydroxyphenyl)-Anthranilic Acid [extracellular space]